One subsystem of AGORA2 Turicibacter sanguinis PC909, a genome-scale metabolic model of Turicibacter sanguinis PC909, version 2.01: 5 reactions and 5 genes.

- H2O + N6-Acetyl-LL-2,6-diaminoheptanedioate ⇌ LL-2,6-Diaminoheptanedioate + Acetate in the cytosol. N-acetyl-L,L-diaminopimelate deacetylase (EC 3.5.1.47), encoded by CUW_RS09595 or CUW_RS13045.
- LL-2,6-Diaminoheptanedioate ⇌ meso-2,6-Diaminoheptanedioate in the cytosol. diaminopimelate epimerase (EC 5.1.1.7), encoded by CUW_RS04950.
- meso-2,6-Diaminoheptanedioate + H+ → CO2 + L-lysine in the cytosol. diaminopimelate decarboxylase (EC 4.1.1.20), encoded by CUW_RS08160.
- H+ + L-lysine → 1,5-Diaminopentane + CO2 in the cytosol. lysine decarboxylase (EC 4.1.1.18), encoded by CUW_RS07710.
- L-2-Amino-6-oxopimelate → H2O + H+ + 2,3,4,5-Tetrahydrodipicolinate in the cytosol. L-2-Amino-6-oxopimelate conversion to 2,3,4,5-Tetrahydrodipicolinate (spontaneous), no gene assigned.

Subsystem: Lysine metabolism